One subsystem of SRR9205817.asm1 (Gibbons-Lab/2021_microbiome_course_data), a genome-scale metabolic model of an organism or community that the file does not name: 128 reactions and 64 genes.
The model file names no subsystems; reactions are grouped by the subsystem or pathway that their identifiers have in BiGG, VMH, KEGG or MetaCyc, so a group may be only a fragment of its pathway.

reaction | equation | compartment | EC | gene rule | PMID
2',3'-cyclic-nucleotide phosphodiesterase (UMP) (periplasm) | 2',3'-Cyclic UMP + H2O -> 3 UMP + H+ | periplasm | 3.1.4.16 | k141_56_12 | -
3'-nucleotidase (UMP) (periplasm) | 3 UMP + H2O -> Phosphate + Uridine | periplasm | 3.1.3.6 | k141_56_12 | -
2',3'-cyclic-nucleotide phosphodiesterase (CMP) (periplasm) | 2',3'-Cyclic CMP + H2O -> 3 CMP + H+ | periplasm | 3.1.4.16 | k141_56_12 | -
3'-nucleotidase (CMP) (periplasm) | 3 CMP + H2O -> Cytidine + Phosphate | periplasm | 3.1.3.6 | k141_56_12 | -
2',3'-cyclic-nucleotide phosphodiesterase (AMP) (periplasm) | 2',3'-Cyclic AMP + H2O -> 3 AMP + H+ | periplasm | 3.1.4.16 | k141_56_12 | -
3'-nucleotidase (AMP) (periplasm) | 3 AMP + H2O -> Adenosine + Phosphate | periplasm | 3.1.3.6 | k141_56_12 | -
2',3'-cyclic-nucleotide phosphodiesterase (GMP) (periplasm) | 2',3'-Cyclic GMP + H2O -> Guanosine 3 phosphate + H+ | periplasm | 3.1.4.16 | k141_56_12 | -
3'-nucleotidase (GMP) (periplasm) | Guanosine 3 phosphate + H2O -> Guanosine + Phosphate | periplasm | 3.1.3.6 | k141_56_12 | -
Adenylate kinase | AMP + ATP <-> 2 ADP | cytosol | 2.7.4.3 | k141_43_130 | -
Adentylate kinase (GTP) | AMP + GTP <-> ADP + GDP | cytosol | 2.7.4.10, 2.7.4.4 | k141_43_130 | -
Adenylate cyclase | ATP -> CAMP + Diphosphate | cytosol | 4.6.1.1 | - | -
3',5'-cyclic-nucleotide phosphodiesterase | CAMP + H2O -> AMP + H+ | cytosol | 3.1.4.17, 3.1.4.53 | k141_11_12 | -
ADPribose diphosphatase | ADPribose + H2O -> AMP + 2 H+ + Alpha-D-Ribose 5-phosphate | cytosol | 3.6.1.13 | k141_108_28 | -
AMP nucleosidase | AMP + H2O -> Adenine + Alpha-D-Ribose 5-phosphate | cytosol | 3.2.2.4 | k141_143_21 | -
Adenine phosphoribosyltransferase | Adenine + 5-Phospho-alpha-D-ribose 1-diphosphate -> AMP + Diphosphate | cytosol | 2.4.2.7, 2.4.2.8 | k141_43_129 or k141_57_53 or k141_89_11 or k141_91_15 | -
Purine-nucleoside phosphorylase (Adenosine) | Adenosine + Phosphate <-> Adenine + Alpha-D-Ribose 1-phosphate | cytosol | 2.4.2.1 | k141_115_21 or k141_146_4 | -
Purine-nucleoside phosphorylase (Deoxyadenosine) | Deoxyadenosine + Phosphate <-> 2-Deoxy-D-ribose 1-phosphate + Adenine | cytosol | 2.4.2.1 | k141_115_21 or k141_146_4 | -
Deoxyuridine phosphorylase | Deoxyuridine + Phosphate <-> 2-Deoxy-D-ribose 1-phosphate + Uracil | cytosol | 2.4.2.1, 2.4.2.2, 2.4.2.3, 2.4.2.4 | k141_115_21 or k141_146_4 | -
Purine-nucleoside phosphorylase (Deoxyguanosine) | Deoxyguanosine + Phosphate <-> 2-Deoxy-D-ribose 1-phosphate + Guanine | cytosol | 2.4.2.1, 2.4.2.4 | k141_115_21 or k141_146_4 | -
Purine-nucleoside phosphorylase (Deoxyinosine) | Deoxyinosine + Phosphate <-> 2-Deoxy-D-ribose 1-phosphate + Hypoxanthine | cytosol | 2.4.2.1, 2.4.2.4 | k141_115_21 or k141_146_4 | -
Thymidine phosphorylase | Phosphate + Thymidine <-> 2-Deoxy-D-ribose 1-phosphate + Thymine | cytosol | 2.4.2.2, 2.4.2.4 | k141_146_4 | -
Hypoxanthine phosphoribosyltransferase (Hypoxanthine) | Hypoxanthine + 5-Phospho-alpha-D-ribose 1-diphosphate -> IMP + Diphosphate | cytosol | 2.4.2.8 | k141_43_129 | -
5'-nucleotidase (IMP) | H2O + IMP -> Inosine + Phosphate | cytosol | 3.1.3.5, 3.1.3.99 | k141_54_30 or k141_56_12 or k141_57_106 | -
Purine-nucleoside phosphorylase (Inosine) | Inosine + Phosphate <-> Hypoxanthine + Alpha-D-Ribose 1-phosphate | cytosol | 2.4.2.1, 2.4.2.15 | k141_115_21 or k141_146_4 | -
Purine-nucleoside phosphorylase (Guanosine) | Guanosine + Phosphate <-> Guanine + Alpha-D-Ribose 1-phosphate | cytosol | 2.4.2.1, 2.4.2.15 | k141_115_21 or k141_146_4 | -
Guanine deaminase | Guanine + H2O + H+ -> Ammonium + Xanthine | cytosol | 3.5.4.3 | k141_116_3 or k141_53_107 | -
Purine-nucleoside phosphorylase (Xanthosine) | Phosphate + Xanthosine <-> Alpha-D-Ribose 1-phosphate + Xanthine | cytosol | 2.4.2.-, 2.4.2.1 | k141_146_4 | -
Xanthine phosphoribosyltransferase | 5-Phospho-alpha-D-ribose 1-diphosphate + Xanthine -> Diphosphate + Xanthosine 5'-phosphate | cytosol | 2.4.2.22, 2.4.2.8 | k141_43_129 or k141_91_15 | -
5'-nucleotidase (XMP) | H2O + Xanthosine 5'-phosphate -> Phosphate + Xanthosine | cytosol | 3.1.3.5 | k141_54_30 or k141_56_12 or k141_57_106 or k141_76_91 | -
Guanine phosphoribosyltransferase | Guanine + 5-Phospho-alpha-D-ribose 1-diphosphate -> GMP + Diphosphate | cytosol | 2.4.2.22, 2.4.2.7, 2.4.2.8 | k141_43_129 or k141_57_53 or k141_89_11 | -
Guanylate kinase (GMP:ATP) | ATP + GMP <-> ADP + GDP | cytosol | 2.7.4.8 | k141_111_32 | -
5'-nucleotidase (GMP) | GMP + H2O -> Guanosine + Phosphate | cytosol | 3.1.3.5 | k141_54_30 or k141_56_12 or k141_57_106 or k141_76_91 | -
Dihydrouracil dehydrogenase (NAD) | 5,6-dihydrouracil + Nicotinamide adenine dinucleotide <-> H+ + Nicotinamide adenine dinucleotide - reduced + Uracil | cytosol | 1.3.1.1 | k141_43_33 | -
Uracil phosphoribosyltransferase | 5-Phospho-alpha-D-ribose 1-diphosphate + Uracil -> Diphosphate + UMP | cytosol | 2.4.2.9 | k141_49_31 | -
5'-nucleotidase (UMP) | H2O + UMP -> Phosphate + Uridine | cytosol | 3.1.3.5 | k141_54_30 or k141_56_12 or k141_57_106 or k141_76_91 | -
Uridine kinase  ATPUridine | ATP + Uridine -> ADP + H+ + UMP | cytosol | 2.7.1.213, 2.7.1.48 | k141_48_19 or k141_90_22 | -
UMP kinase | ATP + UMP <-> ADP + UDP | cytosol | 2.7.4.14, 2.7.4.22, 2.7.4.4 | k141_134_32 or k141_43_31 or k141_54_120 or (k141_134_32 and k141_54_120) | -
Uridine kinase (GTP:Uridine) | GTP + Uridine -> GDP + H+ + UMP | cytosol | 2.7.1.48 | k141_48_19 or k141_90_22 | -
Ap4A synthetase | 2 ATP + H+ -> P1,P4-Bis(5'-adenosyl) tetraphosphate + Diphosphate | cytosol | 2.7.7 | k141_110_16 or k141_134_93 | -
Ap4A hydrolase | P1,P4-Bis(5'-adenosyl) tetraphosphate + H2O -> 2 ADP + 2 H+ | cytosol | 3.6.1.41 | - | -
ATP amine hydrolysis (spontaneous) | ATP + H2O + H+ -> ITP + Ammonium | cytosol | 3.5.4.17, 3.5.4.18 | none (spontaneous) | -
Adentylate kinase (ITP) | AMP + ITP <-> ADP + IDP | cytosol | - | k141_43_130 | -
Nucleoside-triphosphatase (ITP) | H2O + ITP -> H+ + IDP + Phosphate | cytosol | 3.6.1.5 | k141_54_123 | -
Nucleoside triphosphate pyrophosphorylase (itp) | H2O + ITP -> H+ + IMP + Diphosphate | cytosol | 3.6.1.-, 3.6.1.8, 3.6.1.9 | k141_43_68 or k141_82_28 | -
Cytosine deaminase | Cytosine + H2O + H+ -> Ammonium + Uracil | cytosol | 3.5.4.1 | k141_54_111 | -
Cytidylate kinase (CMP) | ATP + CMP <-> ADP + CDP | cytosol | 2.7.4.14, 2.7.4.25 | k141_134_32 or k141_43_31 | -
Nucleoside-diphosphate kinase (ATP:CDP) | ATP + CDP <-> ADP + CTP | cytosol | 2.7.4.6 | k141_43_130 or k141_68_9 | -
Nucleoside-triphosphatase (CTP) | CTP + H2O -> CDP + H+ + Phosphate | cytosol | 3.6.1.15, 3.6.1.5 | k141_54_123 | -
Pyruvate kinase(4) | CDP + H+ + Phosphoenolpyruvate -> CTP + Pyruvate | cytosol | 2.7.1.40 | k141_133_20 | -
Nucleoside triphosphate pyrophosphorylase (ctp) | CTP + H2O -> CMP + H+ + Diphosphate | cytosol | 3.6.1.65, 3.6.1.8, 3.6.1.9 | k141_108_28 or k141_43_68 | -
Ribonucleoside triphosphate reductase  CTP | CTP + Reduced thioredoxin -> DCTP + H2O + Oxidized thioredoxin | cytosol | 1.17.4.2 | k141_111_15 or k141_54_106 | -
DCTP deaminase | DCTP + H2O + H+ -> DUTP + Ammonium | cytosol | 3.5.4.13 | k141_142_10 | -
DUTP diphosphatase | DUTP + H2O -> DUMP + H+ + Diphosphate | cytosol | 3.6.1.-, 3.6.1.23, 3.6.1.9 | k141_109_14 or k141_43_68 | -
5'-nucleotidase (dUMP) | DUMP + H2O -> Deoxyuridine + Phosphate | cytosol | 3.1.3.5, 3.1.3.89 | k141_56_12 | -
Deoxyuridine kinase (ATP:Deoxyuridine) | ATP + Deoxyuridine -> ADP + DUMP + H+ | cytosol | 2.7.1.145, 2.7.1.21 | k141_148_62 | -
Thymidylate synthase | DUMP + 5,10-Methylenetetrahydrofolate -> 7,8-Dihydrofolate + DTMP | cytosol | 2.1.1.45 | k141_134_20 | -
DTMP kinase | ATP + DTMP <-> ADP + DTDP | cytosol | 2.7.4.12, 2.7.4.13, 2.7.4.9 | - | -
Nucleoside-diphosphate kinase (ATP:dTDP) | ATP + DTDP <-> ADP + DTTP | cytosol | 2.7.4.6 | k141_43_130 or k141_68_9 | -
Nucleoside triphosphate pyrophosphorylase (dttp) | DTTP + H2O -> DTMP + H+ + Diphosphate | cytosol | 3.6.1.19, 3.6.1.9 | k141_43_68 or k141_48_105 | -
5'-nucleotidase (dTMP) | DTMP + H2O -> Phosphate + Thymidine | cytosol | 3.1.3.35, 3.1.3.5, 3.1.3.89 | k141_54_30 or k141_56_12 or k141_76_91 | -
Thymidine kinase (ATP:thymidine) | ATP + Thymidine -> ADP + DTMP + H+ | cytosol | 2.7.1.145, 2.7.1.21 | k141_148_62 | -
Uridylate kinase (dUMP) | ATP + DUMP <-> ADP + DUDP | cytosol | 2.7.4.13, 2.7.4.4, 2.7.4.9 | k141_134_32 or k141_54_120 | -
Nucleoside-diphosphate kinase (ATP:dUDP) | ATP + DUDP <-> ADP + DUTP | cytosol | 2.7.4.6 | k141_43_130 or k141_68_9 | -
Nucleoside-diphosphate kinase (ATP:dCDP) | ATP + DCDP <-> ADP + DCTP | cytosol | 2.7.4.6 | k141_43_130 or k141_68_9 | -
Nucleoside triphosphate pyrophosphorylase (dctp) | DCTP + H2O -> DCMP + H+ + Diphosphate | cytosol | 3.6.1.12, 3.6.1.65, 3.6.1.9 | k141_108_28 or k141_43_68 | -
Cytidylate kinase (dCMP) | ATP + DCMP <-> ADP + DCDP | cytosol | 2.7.4.13, 2.7.4.14, 2.7.4.25 | k141_134_32 | -
5'-nucleotidase (dCMP) | DCMP + H2O -> Deoxycytidine + Phosphate | cytosol | 3.1.3.5, 3.1.3.89 | k141_54_30 or k141_56_12 or k141_76_91 | -
Deoxycytidine deaminase | Deoxycytidine + H2O + H+ -> Deoxyuridine + Ammonium | cytosol | 3.5.4.5 | k141_142_10 | -
Ribonucleoside-triphosphate reductase (CTP) (flavodoxin) | CTP + Flavodoxin (reduced) - obsolete -> DCTP + Flavodoxin (oxidized) - obsolete + H2O | cytosol | - | (k141_101_23 and k141_111_15) or (k141_110_74 and k141_111_15) or (k141_101_23 and k141_111_15 and k141_111_16) or (k141_110_74 and k141_111_15 and k141_111_16) | -
Ribonucleoside-diphosphate reductase (CDP) | CDP + Reduced thioredoxin -> DCDP + H2O + Oxidized thioredoxin | cytosol | 1.17.4.1 | k141_110_98 or k141_2_32 or k141_54_106 or (k141_110_78 and k141_110_98) or (k141_110_98 and k141_110_99) or (k141_110_98 and k141_4_42) or (k141_110_98 and k141_54_106) | -
Ribonucleoside-diphosphate reductase (CDP) (glutaredoxin) | CDP + Glutaredoxin (reduced) -> DCDP + Glutaredoxin (oxidized) + H2O | cytosol | - | k141_110_98 | -
Diguanylate cyclase | 2 GTP -> Cyclic diguanosine monophosphate + 2 Diphosphate | cytosol | - | k141_110_66 or k141_115_24 or k141_148_18 or k141_14_46 or k141_66_12 | -
GTP diphosphohydrolase | GTP + 2 H2O -> GMP + 2 H+ + 2 Phosphate | cytosol | 3.6.1.5 | k141_54_36 | -
GTP amine hydrolysis (spontaneous) | GTP + H2O + H+ -> Ammonium + XTP | cytosol | - | none (spontaneous) | -
Nucleoside triphosphate pyrophosphorylase (xtp) | H2O + XTP -> H+ + Diphosphate + Xanthosine 5'-phosphate | cytosol | 3.6.1.-, 3.6.1.66 | k141_43_68 or k141_82_28 | -
Guanylate cyclase | GTP -> 3',5'-Cyclic GMP + Diphosphate | cytosol | 4.6.1.1, 4.6.1.2 | k141_110_25 | -
3',5'-cyclic-nucleotide phosphodiesterase | 3',5'-Cyclic GMP + H2O -> GMP + H+ | cytosol | 3.1.4.17, 3.1.4.35 | k141_11_12 | -
Linear diguanylate phosphodiesterase | 5-Phosphoguanylyl(3->5)guanosine + H2O -> 2 GMP + H+ | cytosol | - | - | -
Nucleoside-diphosphate kinase (ATP:GDP) | ATP + GDP <-> ADP + GTP | cytosol | 2.7.4.6 | k141_43_130 or k141_68_9 | -
Nucleoside-diphosphate kinase (ATP:UDP) | ATP + UDP <-> ADP + UTP | cytosol | 2.7.4.6 | k141_43_130 or k141_68_9 | -
Nucleoside triphosphate pyrophosphorylase (utp) | H2O + UTP -> H+ + Diphosphate + UMP | cytosol | 3.6.1.8, 3.6.1.9 | k141_43_68 or k141_48_105 | -
Ribonucleoside triphosphate reductase  UTP | Reduced thioredoxin + UTP -> DUTP + H2O + Oxidized thioredoxin | cytosol | 1.17.4.2 | k141_111_15 or k141_54_106 | -
Ribonucleoside-triphosphate reductase (UTP) (flavodoxin) | Flavodoxin (reduced) - obsolete + UTP -> DUTP + Flavodoxin (oxidized) - obsolete + H2O | cytosol | - | (k141_101_23 and k141_111_15) or (k141_110_74 and k141_111_15) or (k141_101_23 and k141_111_15 and k141_111_16) or (k141_110_74 and k141_111_15 and k141_111_16) | -
Nicotinate-nucleotide adenylyltransferase | ATP + H+ + Nicotinate D-ribonucleotide <-> Deamino-NAD+ + Diphosphate | cytosol | 2.7.7.1, 2.7.7.18 | k141_111_33 | -
5'-nucleotidase (XMP) | H2O + Xanthosine 5'-phosphate -> Phosphate + Xanthosine | periplasm | 3.1.3.5 | k141_57_107 | -
5'-nucleotidase (IMP) | H2O + IMP -> Inosine + Phosphate | periplasm | 3.1.3.5, 3.1.3.99 | k141_57_107 | -
5'-nucleotidase (dIMP) (periplasm) | DIMP C10H12N4O7P + H2O -> Deoxyinosine + Phosphate | periplasm | - | k141_57_107 | -
5'-nucleotidase (dUMP) | DUMP + H2O -> Deoxyuridine + Phosphate | periplasm | 3.1.3.5, 3.1.3.89 | k141_57_107 | -
5'-nucleotidase (UMP) | H2O + UMP -> Phosphate + Uridine | periplasm | 3.1.3.5 | k141_57_107 | -
5'-nucleotidase (dCMP) | DCMP + H2O -> Deoxycytidine + Phosphate | periplasm | 3.1.3.5, 3.1.3.89 | k141_57_107 | -
5'-nucleotidase (CMP) | CMP + H2O -> Cytidine + Phosphate | cytosol | 3.1.3.5, 3.1.3.91 | k141_54_30 or k141_56_12 or k141_57_106 or k141_76_91 | -
ATP:cytidine 5'-phosphotransferase | ATP + Cytidine -> ADP + CMP + H+ | cytosol | 2.7.1.213, 2.7.1.48 | k141_48_19 or k141_90_22 | -
Cytidine kinase (GTP) | Cytidine + GTP -> CMP + GDP + H+ | cytosol | 2.7.1.213, 2.7.1.48 | k141_48_19 or k141_90_22 | -
5'-nucleotidase (dTMP) | DTMP + H2O -> Phosphate + Thymidine | periplasm | 3.1.3.35, 3.1.3.5, 3.1.3.89 | k141_57_107 | -
5'-nucleotidase (dAMP) | DAMP + H2O -> Deoxyadenosine + Phosphate | periplasm | 3.1.3.5, 3.1.3.89 | k141_57_107 | -
5'-nucleotidase (AMP) | AMP + H2O -> Adenosine + Phosphate | cytosol | 3.1.3.5 | k141_54_30 or k141_56_12 or k141_57_106 or k141_76_91 | -
Adenosine deaminase | Adenosine + H2O + H+ -> Inosine + Ammonium | cytosol | 3.5.4.4 | k141_54_111 | -
Adenosine kinase | Adenosine + ATP -> ADP + AMP + H+ | cytosol | 2.7.1.20, 2.7.1.74 | k141_117_6 or k141_43_130 | -
5'-nucleotidase (dGMP) | DGMP + H2O -> Deoxyguanosine + Phosphate | periplasm | 3.1.3.5, 3.1.3.89 | k141_57_107 | -
Nucleoside-triphosphatase (GTP) | GTP + H2O -> GDP + H+ + Phosphate | cytosol | 3.6.1.15, 3.6.1.5, 3.6.5.1, 3.6.5.2, 3.6.5.3, 3.6.5.4, 3.6.5.5, 3.6.5.6 | k141_130_103 or k141_53_69 or k141_54_123 or k141_54_135 or k141_54_9 or (k141_2_13 and k141_53_54 and k141_53_69 and k141_82_28) | -
Nucleoside triphosphate pyrophosphorylase (gtp) | GTP + H2O -> GMP + H+ + Diphosphate | cytosol | 3.6.1.-, 3.6.1.8, 3.6.1.9 | k141_108_28 or k141_43_68 or (k141_110_98 and k141_110_99) | -
Nucleoside triphosphate pyrophosphorylase (atp) | ATP + H2O -> AMP + H+ + Diphosphate | cytosol | 3.6.1.8, 3.6.1.9 | k141_43_68 | -
Nucleoside triphosphate tripolyhydrolase | GTP + H2O -> Guanosine + Inorganic triphosphate | cytosol | - | k141_109_13 | -
Pyruvate kinase(2) | H+ + Phosphoenolpyruvate + UDP -> Pyruvate + UTP | cytosol | 2.7.1.40 | k141_133_20 | -
Pyruvate kinase(3) | GDP + H+ + Phosphoenolpyruvate -> GTP + Pyruvate | cytosol | 2.7.1.40 | k141_133_20 | -
Ribonucleoside-diphosphate reductase (ADP) | ADP + Reduced thioredoxin -> DADP + H2O + Oxidized thioredoxin | cytosol | 1.17.4.1 | k141_110_98 or k141_2_32 or k141_54_106 or (k141_110_78 and k141_110_98) or (k141_110_98 and k141_110_99) or (k141_110_98 and k141_4_42) or (k141_110_98 and k141_54_106) | -
Deoxyadenylate kinase | ATP + DAMP <-> ADP + DADP | cytosol | 2.7.4.11, 2.7.4.13, 2.7.4.3 | k141_43_130 | -
Nucleoside-diphosphate kinase (ATP:dADP) | ATP + DADP <-> ADP + DATP | cytosol | 2.7.4.6 | k141_43_130 or k141_68_9 | -
DATP amine hydrolysis (spontaneous) | DATP + H2O + H+ -> DITP(4-) + Ammonium | cytosol | - | none (spontaneous) | -
Nucleoside triphosphate pyrophosphorylase (ditp) | DITP(4-) + H2O -> DIMP C10H12N4O7P + H+ + Diphosphate | cytosol | 3.6.1.-, 3.6.1.66 | k141_43_68 or k141_82_28 | -
5'-nucleotidase (dIMP) | DIMP C10H12N4O7P + H2O -> Deoxyinosine + Phosphate | cytosol | - | - | -
Nucleoside triphosphate pyrophosphorylase (datp) | DATP + H2O -> DAMP + H+ + Diphosphate | cytosol | 3.6.1.19, 3.6.1.9 | k141_43_68 | -
5'-nucleotidase (dAMP) | DAMP + H2O -> Deoxyadenosine + Phosphate | cytosol | 3.1.3.5, 3.1.3.89 | k141_54_30 or k141_56_12 or k141_57_107 | -
Deoxyadenosine deaminase | Deoxyadenosine + H2O + H+ -> Deoxyinosine + Ammonium | cytosol | 3.5.4.4 | k141_54_111 | -
Ribonucleoside-diphosphate reductase (ADP) (glutaredoxin) | ADP + Glutaredoxin (reduced) -> DADP + Glutaredoxin (oxidized) + H2O | cytosol | - | k141_110_98 | -
Ribonucleoside-diphosphate reductase (GDP) | GDP + Reduced thioredoxin -> DGDP + H2O + Oxidized thioredoxin | cytosol | 1.17.4.1 | k141_110_98 or k141_2_32 or k141_54_106 or (k141_110_78 and k141_110_98) or (k141_110_98 and k141_110_99) or (k141_110_98 and k141_4_42) or (k141_110_98 and k141_54_106) | -
Deoxyguanylate kinase (dGMP:ATP) | ATP + DGMP <-> ADP + DGDP | cytosol | 2.7.4.12, 2.7.4.13, 2.7.4.8 | k141_111_32 | -
Nucleoside-diphosphate kinase (ATP:dGDP) | ATP + DGDP <-> ADP + DGTP | cytosol | 2.7.4.6 | k141_43_130 or k141_68_9 | -
Nucleoside triphosphate pyrophosphorylase (dgtp) | DGTP + H2O -> DGMP + H+ + Diphosphate | cytosol | 3.6.1.-, 3.6.1.19, 3.6.1.9 | k141_108_28 or k141_43_68 | -
5'-nucleotidase (dGMP) | DGMP + H2O -> Deoxyguanosine + Phosphate | cytosol | 3.1.3.5, 3.1.3.89 | k141_54_30 or k141_56_12 or k141_76_91 | -
Nucleoside triphosphate tripolyhydrolase | DGTP + H2O -> Deoxyguanosine + Inorganic triphosphate | cytosol | 3.1.5.1 | k141_109_13 | -
Ribonucleoside-diphosphate reductase (GDP) (glutaredoxin) | GDP + Glutaredoxin (reduced) -> DGDP + Glutaredoxin (oxidized) + H2O | cytosol | - | k141_110_98 | -
Ribonucleoside-diphosphate reductase (UDP) | Reduced thioredoxin + UDP -> DUDP + H2O + Oxidized thioredoxin | cytosol | 1.17.4.1 | k141_110_98 or k141_2_32 or k141_54_106 or (k141_110_78 and k141_110_98) or (k141_110_98 and k141_110_99) or (k141_110_98 and k141_4_42) or (k141_110_98 and k141_54_106) | -
Ribonucleoside-diphosphate reductase (UDP) (glutaredoxin) | Glutaredoxin (reduced) + UDP -> DUDP + Glutaredoxin (oxidized) + H2O | cytosol | - | k141_110_98 | -
Ribonucleoside triphosphate reductase  ATP | ATP + Reduced thioredoxin -> DATP + H2O + Oxidized thioredoxin | cytosol | 1.17.4.2 | k141_111_15 or k141_54_106 | -
Ribonucleoside-triphosphate reductase (ATP) (flavodoxin) | ATP + Flavodoxin (reduced) - obsolete -> DATP + Flavodoxin (oxidized) - obsolete + H2O | cytosol | - | (k141_101_23 and k141_111_15) or (k141_110_74 and k141_111_15) or (k141_101_23 and k141_111_15 and k141_111_16) or (k141_110_74 and k141_111_15 and k141_111_16) | -
Ribonucleoside triphosphate reductase  GTP | GTP + Reduced thioredoxin -> DGTP + H2O + Oxidized thioredoxin | cytosol | 1.17.4.2 | k141_111_15 or k141_54_106 | -
Ribonucleoside-triphosphate reductase (GTP) (flavodoxin) | Flavodoxin (reduced) - obsolete + GTP -> DGTP + Flavodoxin (oxidized) - obsolete + H2O | cytosol | - | (k141_101_23 and k141_111_15) or (k141_110_74 and k141_111_15) or (k141_101_23 and k141_111_15 and k141_111_16) or (k141_110_74 and k141_111_15 and k141_111_16) | -

Genes: k141_56_12, k141_54_111, k141_43_130, k141_117_6, k141_108_28, k141_43_129, k141_57_53, k141_89_11, k141_91_15, k141_143_21, k141_110_16, k141_134_93, k141_48_19, k141_90_22, k141_134_32, k141_43_31, k141_142_10, k141_111_32, k141_110_66, k141_115_24, k141_148_18, k141_14_46, k141_66_12, k141_43_33, k141_148_62, k141_115_21, k141_146_4, k141_109_14, k141_43_68, k141_54_36, k141_110_25, k141_116_3, k141_53_107, k141_68_9, k141_111_33, k141_54_30, k141_57_106, k141_76_91, k141_57_107, k141_54_123, k141_130_103, k141_53_69, k141_54_135, k141_54_9, k141_2_13, k141_53_54, k141_82_28, k141_110_98, k141_110_99, k141_48_105, k141_109_13, k141_11_12, k141_133_20, k141_2_32, k141_54_106, k141_110_78, k141_4_42, k141_111_15, k141_101_23, k141_110_74, k141_111_16, k141_134_20, k141_54_120, k141_49_31

Subsystem: Nucleotide Salvage Pathway